SRR9205668.asm1 (Gibbons-Lab/2021_microbiome_course_data): Fatty Acid Degradation
Organism: an organism or community that the file does not name
5 reactions and 6 genes.
The model file names no subsystems; reactions are grouped by the subsystem or pathway that their identifiers have in BiGG, VMH, KEGG or MetaCyc, so a group may be only a fragment of its pathway.

1. Acyl-CoA dehydrogenase (butanoyl-CoA), EC 1.3.1.44, 1.3.1.9, 1.3.99.2
   Crotonoyl-CoA + H+ + Nicotinamide adenine dinucleotide - reduced -> Butanoyl-CoA + Nicotinamide adenine dinucleotide  (cytosol)
   Genes: k141_39_154
   KEGG R01171; MetaNetX MNXR95305

2. Acyl-CoA dehydrogenase (hexanoyl-CoA), EC 1.3.1.44
   H+ + Trans-Hex-2-enoyl-CoA + Nicotinamide adenine dinucleotide - reduced <-> Hexanoyl-CoA (n-C6:0CoA) + Nicotinamide adenine dinucleotide  (cytosol)
   Genes: k141_39_154
   MetaNetX MNXR95308

3. Acyl-CoA dehydrogenase (octanoyl-CoA), EC 1.3.99.3
   Nicotinamide adenine dinucleotide + Octanoyl-CoA (n-C8:0CoA) <-> H+ + Nicotinamide adenine dinucleotide - reduced + Trans-Oct-2-enoyl-CoA  (cytosol)
   Genes: k141_39_154
   MetaNetX MNXR95310

4. Fatty acid  CoA ligase  tetradecanoate
   ATP + Coenzyme A + Tetradecanoate (n-C14:0) -> AMP + Diphosphate + Tetradecanoyl-CoA (n-C14:0CoA)  (cytosol)
   Genes: k141_21_172 or k141_35_493 or k141_53_32 or k141_57_73 or k141_58_28
   MetaNetX MNXR99145

5. Acyl-CoA dehydrogenase (tetradecanoyl-CoA), EC 1.3.99.3
   Nicotinamide adenine dinucleotide + Tetradecanoyl-CoA (n-C14:0CoA) <-> H+ + Nicotinamide adenine dinucleotide - reduced + Trans-Tetradec-2-enoyl-CoA  (cytosol)
   Genes: k141_39_154
   MetaNetX MNXR95315